Metabolic pathways - Pezoporus occidentalis (night parrot) (part 3 of 7)
KEGG pathway pocc01100
Organism: Pezoporus occidentalis (night parrot) (Eukaryotes > Animals > Birds > Psittaciformes)
Projected from a reference pathway through KEGG orthologs, so not all of it need apply to this organism.
Only part of this genome's gene assignments is listed here.

## Steroid hormone biosynthesis, cholesterol => pregnenolone => progesterone (module M00107, partly present)
4. 22(R)-Hydroxycholesterol <=> 20alpha,22beta-Dihydroxycholesterol. 22(R)-Hydroxycholesterol + Oxygen + 2 Reduced adrenal ferredoxin + 2 H+ <=> 20alpha,22beta-Dihydroxycholesterol + H2O + 2 Oxidized adrenal ferredoxin (R04855, EC 1.14.15.6). Catalysed by cholesterol monooxygenase (side-chain-cleaving): 134160292.
5. 20alpha,22beta-Dihydroxycholesterol <=> Pregnenolone. 20alpha,22beta-Dihydroxycholesterol + Oxygen + 2 Reduced adrenal ferredoxin + 2 H+ <=> 4-Methylpentanal + Pregnenolone + 2 H2O + 2 Oxidized adrenal ferredoxin (R03933, EC 1.14.15.6). Catalysed by cholesterol monooxygenase (side-chain-cleaving): 134160292.
6. Pregnenolone <=> Progesterone. Reaction R02216.

## Ascorbate biosynthesis, animals, glucose-1P => ascorbate (module M00129, partly present)
1. D-Glucose 1-phosphate <=> UDP-glucose. Reaction R00289.
2. UDP-glucose <=> UDP-glucuronate. UDP-glucose + H2O + 2 NAD+ <=> UDP-glucuronate + 2 NADH + 2 H+ (R00286, EC 1.1.1.22). Catalysed by UDPglucose 6-dehydrogenase: UGDH (134175956).
3. UDP-glucuronate <=> beta-D-Glucuronoside. Reaction R01383.
4. beta-D-Glucuronoside <=> D-Glucuronate. H2O + beta-D-Glucuronoside <=> D-Glucuronate + Alcohol (R01478, EC 3.2.1.31). Catalysed by beta-glucuronidase: GUSB; klotho: KL (134161835).
5. D-Glucuronate <=> L-Gulonate. L-Gulonate + NADP+ <=> D-Glucuronate + NADPH + H+ (R01481, EC 1.1.1.2). Catalysed by alcohol dehydrogenase (NADP+): AKR1A1 (134165817).
6. L-Gulonate <=> L-Gulono-1,4-lactone. L-Gulono-1,4-lactone + H2O <=> L-Gulonate (R02933, EC 3.1.1.17). Catalysed by gluconolactonase: RGN (134168671), 134168672.
7. L-Gulono-1,4-lactone => Ascorbate. L-Gulono-1,4-lactone + Oxygen <=> L-xylo-Hexulonolactone + Hydrogen peroxide (R03184, EC 1.1.3.8). Catalysed by L-gulonolactone oxidase: 134171516. Then: Ascorbate <=> L-xylo-Hexulonolactone (R00647). Non-enzymatic. Alternatively: L-Gulono-1,4-lactone + Oxygen <=> Ascorbate + Hydrogen peroxide (R10053, EC 1.1.3.8). Catalysed by L-gulonolactone oxidase: 134171516.

## Leucine degradation, leucine => acetoacetate + acetyl-CoA (module M00036, partly present)
1. L-Leucine <=> 4-Methyl-2-oxopentanoate. Reaction R01090.
2. 4-Methyl-2-oxopentanoate + Enzyme N6-(lipoyl)lysine => [Dihydrolipoyllysine-residue (2-methylpropanoyl)transferase] S-(3-methylbutanoyl)dihydrolipoyllysine. Reaction R07601 then R07602.
3. [Dihydrolipoyllysine-residue (2-methylpropanoyl)transferase] S-(3-methylbutanoyl)dihydrolipoyllysine <=> 3-Methylbutanoyl-CoA + Enzyme N6-(dihydrolipoyl)lysine. 3-Methylbutanoyl-CoA + Enzyme N6-(dihydrolipoyl)lysine <=> CoA + [Dihydrolipoyllysine-residue (2-methylpropanoyl)transferase] S-(3-methylbutanoyl)dihydrolipoyllysine (R04097, EC 2.3.1.168). Catalysed by 2-oxoisovalerate dehydrogenase E2 component (dihydrolipoyl transacylase): DBT (134157334).
4. Enzyme N6-(dihydrolipoyl)lysine <=> Enzyme N6-(lipoyl)lysine. Reaction R07618 (DLD), as in step 6 of module M00009.
5. From the product of step 3: 3-Methylbutanoyl-CoA <=> 3-Methylcrotonyl-CoA. 3-Methylbutanoyl-CoA + FAD <=> 3-Methylcrotonyl-CoA + FADH2 (R04095, EC 1.3.8.7). Catalysed by acyl-CoA dehydrogenase: ACADM.
6. 3-Methylcrotonyl-CoA <=> 3-Methylglutaconyl-CoA. Reaction R04138.
7. 3-Methylglutaconyl-CoA <=> (S)-3-Hydroxy-3-methylglutaryl-CoA. (S)-3-Hydroxy-3-methylglutaryl-CoA <=> 3-Methylglutaconyl-CoA + H2O (R02085, EC 4.2.1.18). Catalysed by methylglutaconyl-CoA hydratase: AUH (134159168).
8. (S)-3-Hydroxy-3-methylglutaryl-CoA <=> Acetoacetate. (S)-3-Hydroxy-3-methylglutaryl-CoA <=> Acetyl-CoA + Acetoacetate (R01360, EC 4.1.3.4). Catalysed by hydroxymethylglutaryl-CoA lyase: HMGCLL1 (134167462), HMGCL (134169964).

## Malonate semialdehyde pathway, propanoyl-CoA => acetyl-CoA (module M00013, partly present)
1. Propanoyl-CoA <=> Propenoyl-CoA. Propanoyl-CoA + Oxygen <=> Propenoyl-CoA + Hydrogen peroxide (R12356, EC 1.3.3.6). Catalysed by acyl-CoA oxidase: ACOX1, ACOX3.
2. Propenoyl-CoA <=> 3-Hydroxypropionyl-CoA. 3-Hydroxypropionyl-CoA <=> Propenoyl-CoA + H2O (R03045, EC 4.2.1.17). Catalysed by enoyl-CoA hydratase: ECHS1; enoyl-CoA hydratase / 3-hydroxyacyl-CoA dehydrogenase / 3,2-trans-enoyl-CoA isomerase: EHHADH; enoyl-CoA hydratase / long-chain 3-hydroxyacyl-CoA dehydrogenase: HADHA.
3. 3-Hydroxypropionyl-CoA <=> 3-Hydroxypropanoate. 3-Hydroxypropanoate + CoA <=> 3-Hydroxypropionyl-CoA + H2O (R03158, EC 3.1.2.4). Catalysed by 3-hydroxyisobutyryl-CoA hydrolase: HIBCH (134159276).
4. 3-Hydroxypropanoate <=> 3-Oxopropanoate. Reaction R01608.
5. 3-Oxopropanoate <=> Acetyl-CoA. 3-Oxopropanoate + CoA + NAD+ <=> Acetyl-CoA + CO2 + NADH + H+ (R00705, EC 1.2.1.18, 1.2.1.27). Catalysed by malonate-semialdehyde dehydrogenase (acetylating) / methylmalonate-semialdehyde dehydrogenase: ALDH6A1 (134166274). Alternatively: 3-Oxopropanoate + CoA + NADP+ <=> Acetyl-CoA + CO2 + NADPH + H+ (R00706, EC 1.2.1.18). Catalysed by malonate-semialdehyde dehydrogenase (acetylating) / methylmalonate-semialdehyde dehydrogenase: ALDH6A1.

## Ornithine-ammonia cycle (module M00978, partly present)
1. Ammonia <=> L-Glutamine. ATP + L-Glutamate + Ammonia <=> ADP + Orthophosphate + L-Glutamine (R00253, EC 6.3.1.2). Catalysed by glutamine synthetase: GLUL (134155291), 134174909.
2. L-Glutamine <=> Carbamoyl phosphate. 2 ATP + L-Glutamine + HCO3- + H2O <=> 2 ADP + Orthophosphate + L-Glutamate + Carbamoyl phosphate (R00575, EC 6.3.5.5). Catalysed by carbamoyl-phosphate synthase / aspartate carbamoyltransferase / dihydroorotase: CAD (134161512).
3. Carbamoyl phosphate <=> L-Citrulline. Reaction R01398 (OTC), as in step 1 of module M00844.
4. L-Citrulline <=> N-(L-Arginino)succinate. Reaction R01954 (ASS1), as in step 2 of module M00844.
5. N-(L-Arginino)succinate <=> L-Arginine. Reaction R01086 (ASL), as in step 3 of module M00844.
6. L-Arginine <=> CO2 + Ammonia. Reaction R13308.

## Pyrimidine degradation, uracil => beta-alanine, thymine => 3-aminoisobutanoate (module M00046, partly present)
1. Uracil <=> 5,6-Dihydrouracil. 5,6-Dihydrouracil + NADP+ <=> Uracil + NADPH + H+ (R00978, EC 1.3.1.2). Catalysed by dihydropyrimidine dehydrogenase (NADP+): DPYD (134157326).
2. 5,6-Dihydrouracil <=> 3-Ureidopropionate. Reaction R02269.
3. 3-Ureidopropionate <=> beta-Alanine. 3-Ureidopropionate + H2O <=> beta-Alanine + CO2 + Ammonia (R00905, EC 3.5.1.6). Catalysed by beta-ureidopropionase: UPB1 (134170182).
4. New starting compound: Thymine <=> (R)-5,6-Dihydrothymine. (R)-5,6-Dihydrothymine + NADP+ <=> Thymine + NADPH + H+ (R01415, EC 1.3.1.2). Catalysed by dihydropyrimidine dehydrogenase (NADP+): DPYD.
5. (R)-5,6-Dihydrothymine <=> (R)-3-Ureidoisobutyrate. Reaction R03055.
6. (R)-3-Ureidoisobutyrate <=> (R)-3-Amino-2-methylpropanoate. (R)-3-Ureidoisobutyrate + H2O <=> (R)-3-Amino-2-methylpropanoate + CO2 + Ammonia (R04666, EC 3.5.1.6). Catalysed by beta-ureidopropionase: UPB1.

## Deoxyribonucleotide biosynthesis, ADP/GDP/CDP/UDP => dATP/dGTP/dCTP/dUTP (module M00053, partly present)
1. ADP <=> dADP. dADP + Thioredoxin disulfide + H2O <=> Thioredoxin + ADP (R02017, EC 1.17.4.1). Catalysed by ribonucleoside-diphosphate reductase subunit M1: RRM1 (134167037); ribonucleoside-diphosphate reductase subunit M2: RRM2B (134167985), RRM2 (134171905).
2. dADP <=> dATP. Reaction R01137.
3. New starting compound: GDP <=> dGDP. dGDP + Thioredoxin disulfide + H2O <=> GDP + Thioredoxin (R02019, EC 1.17.4.1). Catalysed by ribonucleoside-diphosphate reductase subunit M1: RRM1; ribonucleoside-diphosphate reductase subunit M2: RRM2B, RRM2.
4. dGDP <=> dGTP. Reaction R01857.
5. New starting compound: CDP <=> dCDP. dCDP + Thioredoxin disulfide + H2O <=> Thioredoxin + CDP (R02024, EC 1.17.4.1). Catalysed by ribonucleoside-diphosphate reductase subunit M1: RRM1; ribonucleoside-diphosphate reductase subunit M2: RRM2B, RRM2.
6. dCDP <=> dCTP. Reaction R02326.
7. New starting compound: UDP <=> dUDP. dUDP + Thioredoxin disulfide + H2O <=> Thioredoxin + UDP (R02018, EC 1.17.4.1). Catalysed by ribonucleoside-diphosphate reductase subunit M1: RRM1; ribonucleoside-diphosphate reductase subunit M2: RRM2B, RRM2.
8. dUDP <=> dUTP. Reaction R02331.

## O-glycan biosynthesis, mucin type core (module M00056, partly present)
1. [Protein]-L-serine + UDP-N-acetyl-D-galactosamine <=> Tn antigen. Reaction R05907.
2. Tn antigen <=> Thomsen-Friedenreich antigen. UDP-D-galactose + Tn antigen <=> UDP + Thomsen-Friedenreich antigen (R05908, EC 2.4.1.122). Catalysed by glycoprotein-N-acetylgalactosamine 3-beta-galactosyltransferase: C1GALT1 (134156784).
3. Thomsen-Friedenreich antigen <=> (Gal)1 (GalNAc)1 (GlcNAc)1 (Ser/Thr)1. UDP-N-acetyl-D-glucosamine + Thomsen-Friedenreich antigen <=> UDP + G00025 (R05912, EC 2.4.1.102). Catalysed by beta-1,3-galactosyl-O-glycosyl-glycoprotein beta-1,6-N-acetylglucosaminyltransferase: GCNT1 (134175254); N-acetylglucosaminyltransferase 3, mucin type: GCNT3 (134167656); beta-1,6-N-acetylglucosaminyltransferase 4: GCNT4 (134160413).
4. From the product of step 1: Tn antigen <=> (GalNAc)1 (GlcNAc)1 (Ser/Thr)1. Reaction R05909.
5. (GalNAc)1 (GlcNAc)1 (Ser/Thr)1 <=> (GalNAc)1 (GlcNAc)2 (Ser/Thr)1. UDP-N-acetyl-D-glucosamine + G00028 <=> UDP + G00029 (R05915, EC 2.4.1.148). Catalysed by N-acetylglucosaminyltransferase 3, mucin type: GCNT3.
6. From the product of step 1: Tn antigen <=> (GalNAc)1 (GlcNAc)1 (Ser/Thr)1. UDP-N-acetyl-D-glucosamine + Tn antigen <=> UDP + G00031 (R05910, EC 2.4.1.102). Catalysed by beta-1,3-galactosyl-O-glycosyl-glycoprotein beta-1,6-N-acetylglucosaminyltransferase: GCNT1.

## Tyrosine degradation, tyrosine => homogentisate (module M00044, partly present)
1. L-Tyrosine <=> 3-(4-Hydroxyphenyl)pyruvate. L-Tyrosine + 2-Oxoglutarate <=> 3-(4-Hydroxyphenyl)pyruvate + L-Glutamate (R00734, EC 2.6.1.1, 2.6.1.5). Catalysed by tyrosine aminotransferase: TAT (134160745); aspartate aminotransferase, mitochondrial: GOT2 (134164925).
2. 3-(4-Hydroxyphenyl)pyruvate <=> Homogentisate. Reaction R02521.
3. Homogentisate <=> 4-Maleylacetoacetate. Homogentisate + Oxygen <=> 4-Maleylacetoacetate (R02519, EC 1.13.11.5). Catalysed by homogentisate 1,2-dioxygenase: HGD (134163711).
4. 4-Maleylacetoacetate <=> 4-Fumarylacetoacetate (R03181, EC 5.2.1.2). Catalysed by maleylacetoacetate isomerase: GSTZ1 (134172759).
5. 4-Fumarylacetoacetate <=> Acetoacetate + Fumarate. Acetoacetate + Fumarate <=> 4-Fumarylacetoacetate + H2O (R01364, EC 3.7.1.2). Catalysed by fumarylacetoacetase: FAH (134169532).

## beta-Oxidation, peroxisome, VLCFA (module M00861, partly present)
1. (6Z,9Z,12Z,15Z,18Z,21Z)-Tetracosahexaenoyl-CoA => (2E,6Z,9Z,12Z,15Z,18Z,21Z)-Tetracosaheptaenoyl-CoA. (6Z,9Z,12Z,15Z,18Z,21Z)-Tetracosahexaenoyl-CoA + Oxygen <=> (2E,6Z,9Z,12Z,15Z,18Z,21Z)-Tetracosaheptaenoyl-CoA + Hydrogen peroxide (R07934, EC 1.3.3.6). Catalysed by acyl-CoA oxidase: ACOX1, ACOX3.
2. (2E,6Z,9Z,12Z,15Z,18Z,21Z)-Tetracosaheptaenoyl-CoA => (3R,6Z,9Z,12Z,15Z,18Z,21Z)-3-Hydroxytetracosahexaenoyl-CoA. Reaction R07935.
3. (3R,6Z,9Z,12Z,15Z,18Z,21Z)-3-Hydroxytetracosahexaenoyl-CoA => (6Z,9Z,12Z,15Z,18Z,21Z)-3-Oxotetracosahexaenoyl-CoA. Reaction R07936.
4. (6Z,9Z,12Z,15Z,18Z,21Z)-3-Oxotetracosahexaenoyl-CoA => (4Z,7Z,10Z,13Z,16Z,19Z)-Docosahexaenoyl-CoA. (4Z,7Z,10Z,13Z,16Z,19Z)-Docosahexaenoyl-CoA + Acetyl-CoA <=> CoA + (6Z,9Z,12Z,15Z,18Z,21Z)-3-Oxotetracosahexaenoyl-CoA (R07937, EC 2.3.1.16, 2.3.1.176). Catalysed by acetyl-CoA acyltransferase 1: ACAA1; sterol carrier protein 2: SCP2.
5. New starting compound: (6Z,9Z,12Z,15Z,18Z)-Tetracosapentaenoyl-CoA => (2E,6Z,9Z,12Z,15Z,18Z)-Tetracosahexaenoyl-CoA. (6Z,9Z,12Z,15Z,18Z)-Tetracosapentaenoyl-CoA + Oxygen <=> (2E,6Z,9Z,12Z,15Z,18Z)-Tetracosahexaenoyl-CoA + Hydrogen peroxide (R07950, EC 1.3.3.6). Catalysed by acyl-CoA oxidase: ACOX1, ACOX3.
6. (2E,6Z,9Z,12Z,15Z,18Z)-Tetracosahexaenoyl-CoA => (3R,6Z,9Z,12Z,15Z,18Z)-3-Hydroxytetracosapentaenoyl-CoA. Reaction R07951.
7. (3R,6Z,9Z,12Z,15Z,18Z)-3-Hydroxytetracosapentaenoyl-CoA => (6Z,9Z,12Z,15Z,18Z)-3-Oxotetracosapentaenoyl-CoA. Reaction R07952.
8. (6Z,9Z,12Z,15Z,18Z)-3-Oxotetracosapentaenoyl-CoA => (4Z,7Z,10Z,13Z,16Z)-Docosapentaenoyl-CoA. (4Z,7Z,10Z,13Z,16Z)-Docosapentaenoyl-CoA + Acetyl-CoA <=> CoA + (6Z,9Z,12Z,15Z,18Z)-3-Oxotetracosapentaenoyl-CoA (R07953, EC 2.3.1.16, 2.3.1.176). Catalysed by acetyl-CoA acyltransferase 1: ACAA1; sterol carrier protein 2: SCP2.

## Guanine ribonucleotide degradation, GMP => Urate (module M00959, partly present)
1. GMP <=> Guanosine. GMP + H2O <=> Guanosine + Orthophosphate (R01227, EC 3.1.3.5). Catalysed by 5'-nucleotidase: 134155051, NT5C2, NT5C1B, 134158957, NT5M, NT5C1A, NT5C.
2. Guanosine <=> Guanine. Reaction R02147.
3. Guanine <=> Xanthine. Guanine + H2O <=> Xanthine + Ammonia (R01676, EC 3.5.4.3). Catalysed by guanine deaminase: GDA (134175431).
4. Xanthine <=> Urate. Reaction R02103 (XDH), as in step 7 of module M00958. Alternatively: Reaction R02107 (XDH), as in step 7 of module M00958.

## Methionine degradation (module M00035, partly present)
1. L-Methionine <=> S-Adenosyl-L-methionine. Orthophosphate + Diphosphate + S-Adenosyl-L-methionine <=> ATP + L-Methionine + H2O (R00177, EC 2.5.1.6). Catalysed by S-adenosylmethionine synthetase: MAT2B (134156889), MAT1A (134168984), MAT2A (134173558).
2. S-Adenosyl-L-methionine <=> S-Adenosyl-L-homocysteine. S-Adenosyl-L-methionine + DNA cytosine <=> S-Adenosyl-L-homocysteine + 5-Methylcytosine in DNA (R04858, EC 2.1.1.37). Catalysed by DNA (cytosine-5)-methyltransferase 3: DNMT3A (134165647).
3. S-Adenosyl-L-homocysteine <=> L-Homocysteine. S-Adenosyl-L-homocysteine + H2O <=> Adenosine + L-Homocysteine (R00192, EC 3.13.2.1). Catalysed by adenosylhomocysteinase: AHCY (134156199), AHCYL2 (134158987), AHCYL1 (134167244).
4. L-Serine + L-Homocysteine <=> L-Cystathionine. Reaction R01290.

## Pyrimidine ribonucleotide biosynthesis, UMP => UDP/UTP,CDP/CTP (module M00052, partly present)
1. UMP <=> UDP. ATP + UMP <=> ADP + UDP (R00158, EC 2.7.4.14). Catalysed by UMP-CMP kinase: CMPK1 (134165867).
2. UDP <=> UTP. Reaction R00156.
3. UTP <=> CTP. ATP + UTP + Ammonia <=> ADP + Orthophosphate + CTP (R00571, EC 6.3.4.2). Catalysed by CTP synthase: CTPS2 (134156026), CTPS1 (134159923). Alternatively: ATP + UTP + L-Glutamine + H2O <=> ADP + Orthophosphate + CTP + L-Glutamate (R00573, EC 6.3.4.2). Catalysed by CTP synthase: CTPS2, CTPS1.
4. CTP <=> CDP. Reaction R00570.

## Inositol phosphate metabolism, Ins(1,3,4,5)P4 => Ins(1,3,4)P3 => myo-inositol (module M00131, partly present)
1. 1D-myo-Inositol 1,3,4,5-tetrakisphosphate <=> 1D-myo-Inositol 1,3,4-trisphosphate. 1D-myo-Inositol 1,3,4,5-tetrakisphosphate + H2O <=> 1D-myo-Inositol 1,3,4-trisphosphate + Orthophosphate (R03430, EC 3.1.3.56). Catalysed by inositol polyphosphate 5-phosphatase INPP5J/K: INPP5K (134162184), INPP5J (134168581).
2. 1D-myo-Inositol 1,3,4-trisphosphate <=> D-myo-Inositol 3,4-bisphosphate. Reaction R03427.
3. D-myo-Inositol 3,4-bisphosphate <=> 1D-myo-Inositol 3-phosphate. D-myo-Inositol 3,4-bisphosphate + H2O <=> 1D-myo-Inositol 3-phosphate + Orthophosphate (R04372, EC 3.1.3.66). Catalysed by inositol polyphosphate-4-phosphatase: INPP4A (134168646), INPP4B (134173368).
4. 1D-myo-Inositol 3-phosphate <=> myo-Inositol. 1D-myo-Inositol 3-phosphate + H2O <=> myo-Inositol + Orthophosphate (R01187, EC 3.1.3.25). Catalysed by myo-inositol-1(or 4)-monophosphatase: IMPA2 (134171074), IMPA1 (134175547).

## Histidine degradation, histidine => N-formiminoglutamate => glutamate (module M00045, partly present)
1. L-Histidine <=> Urocanate. L-Histidine <=> Urocanate + Ammonia (R01168, EC 4.3.1.3). Catalysed by histidine ammonia-lyase: HAL (134159875).
2. Urocanate <=> 4-Imidazolone-5-propanoate. 4-Imidazolone-5-propanoate <=> Urocanate + H2O (R02914, EC 4.2.1.49). Catalysed by urocanate hydratase: UROC1 (134173225).
3. 4-Imidazolone-5-propanoate <=> N-Formimino-L-glutamate. 4-Imidazolone-5-propanoate + H2O <=> N-Formimino-L-glutamate (R02288, EC 3.5.2.7). Catalysed by imidazolonepropionase: AMDHD1 (134159877).
4. N-Formimino-L-glutamate <=> N-Formyl-L-glutamate. Reaction R02286.
5. N-Formyl-L-glutamate <=> L-Glutamate. Reaction R00525.

## Glycine cleavage system (module M00621, partly present)
1. Glycine + Lipoylprotein <=> [Protein]-S8-aminomethyldihydrolipoyllysine + CO2. Reaction R03425.
2. [Protein]-S8-aminomethyldihydrolipoyllysine + Tetrahydrofolate <=> Dihydrolipoylprotein + 5,10-Methylenetetrahydrofolate + Ammonia (R04125, EC 2.1.2.10). Catalysed by glycine cleavage system T protein (aminomethyltransferase): AMT (134159338).
3. Dihydrolipoylprotein <=> Lipoylprotein. Dihydrolipoylprotein + NAD+ <=> Lipoylprotein + NADH + H+ (R03815, EC 1.8.1.4). Catalysed by dihydrolipoyl dehydrogenase: DLD.
4. From the substrate of step 2: Glycine + Tetrahydrofolate <=> Ammonia + 5,10-Methylenetetrahydrofolate. Glycine + Tetrahydrofolate + NAD+ <=> 5,10-Methylenetetrahydrofolate + Ammonia + CO2 + NADH + H+ (R01221, EC 1.4.1.27). Catalysed by dihydrolipoyl dehydrogenase: DLD; glycine cleavage system T protein (aminomethyltransferase): AMT.

## Keratan sulfate degradation (module M00079, partly present)
1. Keratan sulfate <=> (Gal)2 (GlcNAc)2 (S)3. Reaction R07805.
2. (Gal)2 (GlcNAc)2 (S)3 <=> (Gal)2 (GlcNAc)2 (S)2. G01945 + H2O <=> G01977 + Sulfate (R07806, EC 3.1.6.4). Catalysed by N-acetylgalactosamine-6-sulfatase: GALNS (134166227).
3. (Gal)2 (GlcNAc)2 (S)2 <=> (Gal)1 (GlcNAc)2 (S)2. G01977 + H2O <=> G13073 + D-Galactose (R07807, EC 3.2.1.23). Catalysed by beta-galactosidase: GLB1 (134165250).
4. (Gal)1 (GlcNAc)2 (S)2 <=> (Gal)1 (GlcNAc)2 (S)1. G13073 + H2O <=> G13074 + Sulfate (R07808, EC 3.1.6.14). Catalysed by N-acetylglucosamine-6-sulfatase: GNS.
5. (Gal)1 (GlcNAc)2 (S)1 <=> (Gal)1 (GlcNAc)1 (S)1. Reaction R07809.

## Triacylglycerol biosynthesis (module M00089, partly present)
1. sn-Glycerol 3-phosphate <=> 1-Acyl-sn-glycerol 3-phosphate. Reaction R00851.
2. 1-Acyl-sn-glycerol 3-phosphate <=> Phosphatidate. Phosphatidate + CoA <=> 1-Acyl-sn-glycerol 3-phosphate + Acyl-CoA (R02241, EC 2.3.1.51). Catalysed by lysocardiolipin and lysophospholipid acyltransferase: LCLAT1 (134157169); lysophosphatidic acid acyltransferase / lysophosphatidylinositol acyltransferase: AGPAT3 (134155403), AGPAT4 (134175663); lysophosphatidiate acyltransferase: AGPAT5 (134167499).
3. Phosphatidate <=> 1,2-Diacyl-sn-glycerol. Phosphatidate + H2O <=> 1,2-Diacyl-sn-glycerol + Orthophosphate (R02239, EC 3.1.3.4). Catalysed by phospholipid phosphatase: PLPP1 (134156344), PLPP3 (134165916), PLPP2 (134166918); phosphatidate phosphatase LPIN: LPIN3 (134159320), LPIN1 (134162260), LPIN2 (134171021).
4. 1,2-Diacyl-sn-glycerol <=> Triacylglycerol. Triacylglycerol + CoA <=> 1,2-Diacyl-sn-glycerol + Acyl-CoA (R02251, EC 2.3.1.20). Catalysed by diacylglycerol O-acyltransferase 2: DGAT2 (134174310), 134174748.

## Molybdenum cofactor biosynthesis, GTP => molybdenum cofactor (module M00880, partly present)
1. GTP <=> (8S)-3',8-Cyclo-7,8-dihydroguanosine 5'-triphosphate. Reaction R09394.
2. (8S)-3',8-Cyclo-7,8-dihydroguanosine 5'-triphosphate <=> Precursor Z. Reaction R11372.
3. Precursor Z <=> Molybdopterin. Precursor Z + 2 Thiocarboxy-[sulfur-carrier protein] <=> Molybdopterin + 2 Sulfur-carrier protein (R09395, EC 2.8.1.12). Catalysed by molybdopterin synthase catalytic subunit: 134156332.
4. Molybdopterin <=> Adenylated molybdopterin. ATP + Molybdopterin <=> Diphosphate + Adenylated molybdopterin (R09726, EC 2.7.7.75). Catalysed by gephyrin: GPHN (134163966).
5. Adenylated molybdopterin <=> Molybdoenzyme molybdenum cofactor. Adenylated molybdopterin + Molybdate <=> Molybdoenzyme molybdenum cofactor + AMP + H2O (R09735, EC 2.10.1.1). Catalysed by gephyrin: GPHN.

## UDP-GlcNAc biosynthesis, eukaryotes, Fru-6P => UDP-GlcNAc (module M00892, partly present)
1. D-Fructose 6-phosphate <=> D-Glucosamine 6-phosphate. L-Glutamine + D-Fructose 6-phosphate <=> L-Glutamate + D-Glucosamine 6-phosphate (R00768, EC 2.6.1.16). Catalysed by glutamine---fructose-6-phosphate transaminase (isomerizing): GFPT1 (134164795), GFPT2 (134173695).
2. D-Glucosamine 6-phosphate <=> N-Acetyl-D-glucosamine 6-phosphate. Acetyl-CoA + D-Glucosamine 6-phosphate <=> CoA + N-Acetyl-D-glucosamine 6-phosphate (R02058, EC 2.3.1.4). Catalysed by glucosamine-phosphate N-acetyltransferase: GNPNAT1 (134163554).
3. N-Acetyl-D-glucosamine 6-phosphate <=> N-Acetyl-alpha-D-glucosamine 1-phosphate. Reaction R08193.
4. N-Acetyl-alpha-D-glucosamine 1-phosphate <=> UDP-N-acetyl-alpha-D-glucosamine. UTP + N-Acetyl-alpha-D-glucosamine 1-phosphate <=> Diphosphate + UDP-N-acetyl-alpha-D-glucosamine (R00416, EC 2.7.7.23). Catalysed by UDP-N-acetylglucosamine/UDP-N-acetylgalactosamine diphosphorylase: UAP1L1 (134162296), UAP1 (134162438).

## Pyrimidine deoxyribonucleotide biosynthesis, UDP => dTTP (module M00938, partly present)
1. UDP <=> dUDP. Reaction R02018 (RRM1, RRM2B, RRM2), as in step 7 of module M00053.
2. dUDP <=> dUTP. Reaction R02331.
3. dUTP <=> dUMP. dUTP + H2O <=> dUMP + Diphosphate (R02100, EC 3.6.1.23). Catalysed by dUTP diphosphatase: DUT (134168800).
4. dUMP <=> dTMP. Reaction R02101 or R06613.
5. dTMP <=> dTDP. ATP + dTMP <=> ADP + dTDP (R02094, EC 2.7.4.9). Catalysed by dTMP kinase: DTYMK (134159811).
6. dTDP <=> dTTP. Reaction R02093.

## Serine biosynthesis, glycerate-3P => serine (module M00020, partly present)
1. 3-Phospho-D-glycerate <=> 3-Phosphonooxypyruvate. Reaction R01513.
2. 3-Phosphonooxypyruvate <=> O-Phospho-L-serine. O-Phospho-L-serine + 2-Oxoglutarate <=> 3-Phosphonooxypyruvate + L-Glutamate (R04173, EC 2.6.1.52). Catalysed by phosphoserine aminotransferase: PSAT1 (134175224).
3. O-Phospho-L-serine <=> L-Serine. O-Phospho-L-serine + H2O <=> L-Serine + Orthophosphate (R00582, EC 3.1.3.3). Catalysed by phosphoserine phosphatase: PSPH (134162814).

## GABA (gamma-Aminobutyrate) shunt (module M00027, partly present)
1. L-Glutamate <=> 4-Aminobutanoate. L-Glutamate <=> 4-Aminobutanoate + CO2 (R00261, EC 4.1.1.15). Catalysed by glutamate decarboxylase: GAD1 (134156600), GAD2 (134171420).
2. 4-Aminobutanoate <=> Succinate semialdehyde. Reaction R01648 or R10178.
3. Succinate semialdehyde <=> Succinate. Succinate semialdehyde + NAD+ + H2O <=> Succinate + NADH + H+ (R00713, EC 1.2.1.24). Catalysed by succinate-semialdehyde dehydrogenase: ALDH5A1 (134163311).

## Glycosaminoglycan biosynthesis, linkage tetrasaccharide (module M00057, partly present)
1. [Protein]-L-serine <=> (Xyl)1 (Ser)1. UDP-D-xylose + [Protein]-L-serine <=> UDP + G00154 (R05925, EC 2.4.2.26). Catalysed by protein xylosyltransferase: XYLT1 (134172149), XYLT2 (134174682).
2. (Xyl)1 (Ser)1 <=> (Gal)1 (Xyl)1 (Ser)1. UDP-D-galactose + G00154 <=> UDP + G00155 (R05926, EC 2.4.1.133). Catalysed by xylosylprotein 4-beta-galactosyltransferase: B4GALT7 (134158045).
3. (Gal)1 (Xyl)1 (Ser)1 <=> (Gal)2 (Xyl)1 (Ser)1. Reaction R05927.
4. (Gal)2 (Xyl)1 (Ser)1 <=> (Gal)2 (GlcA)1 (Xyl)1 (Ser)1. Reaction R05928.

## Pentose phosphate pathway, oxidative phase, glucose-6P => ribulose-5P (module M00006, partly present)
1. beta-D-Glucose 6-phosphate <=> D-Glucono-1,5-lactone 6-phosphate. Reaction R02736 or R10907.
2. D-Glucono-1,5-lactone 6-phosphate <=> 6-Phospho-D-gluconate. Reaction R02035.
3. 6-Phospho-D-gluconate <=> D-Ribulose 5-phosphate. 6-Phospho-D-gluconate + NADP+ <=> D-Ribulose 5-phosphate + CO2 + NADPH + H+ (R01528, EC 1.1.1.44). Catalysed by 6-phosphogluconate dehydrogenase: PGD (134156481). Alternatively: 6-Phospho-D-gluconate + NAD+ <=> D-Ribulose 5-phosphate + CO2 + NADH + H+ (R10221, EC 1.1.1.343). Catalysed by 6-phosphogluconate dehydrogenase: PGD.

## Proline biosynthesis, glutamate => proline (module M00015, partly present)
1. L-Glutamate <=> L-Glutamyl 5-phosphate. ATP + L-Glutamate <=> ADP + L-Glutamyl 5-phosphate (R00239, EC 2.7.2.11). Catalysed by delta-1-pyrroline-5-carboxylate synthetase: ALDH18A1 (134172200).
2. L-Glutamyl 5-phosphate <=> L-Glutamate 5-semialdehyde. L-Glutamate 5-semialdehyde + Orthophosphate + NADP+ <=> L-Glutamyl 5-phosphate + NADPH + H+ (R03313, EC 1.2.1.41). Catalysed by delta-1-pyrroline-5-carboxylate synthetase: ALDH18A1.
3. L-Glutamate 5-semialdehyde <=> (S)-1-Pyrroline-5-carboxylate. L-Glutamate 5-semialdehyde <=> (S)-1-Pyrroline-5-carboxylate + H2O (R03314). Non-enzymatic.
4. (S)-1-Pyrroline-5-carboxylate <=> L-Proline. Reaction R01251.

## Acylglycerol degradation (module M00098, partly present)
1. Triacylglycerol <=> 1,2-Diacyl-sn-glycerol. Triacylglycerol + H2O <=> 1,2-Diacyl-sn-glycerol + Fatty acid (R02250, EC 3.1.1.3). Catalysed by bile salt-stimulated lipase: CEL (134175312); patatin-like phospholipase domain-containing protein 2: PNPLA2 (134163905); endothelial lipase: LIPG (134160081).
2. 1,2-Diacyl-sn-glycerol <=> 1-Acylglycerol. 1,2-Diacyl-sn-glycerol + H2O <=> 1-Acylglycerol + Fatty acid (R02687, EC 3.1.1.3). Catalysed by bile salt-stimulated lipase: CEL; patatin-like phospholipase domain-containing protein 2: PNPLA2; endothelial lipase: LIPG.
3. 1-Acylglycerol <=> Glycerol. Reaction R01351.

## Propanoyl-CoA metabolism, propanoyl-CoA => succinyl-CoA (module M00741, partly present)
1. Propanoyl-CoA <=> (S)-Methylmalonyl-CoA. ATP + Propanoyl-CoA + HCO3- <=> ADP + Orthophosphate + (S)-Methylmalonyl-CoA (R01859, EC 6.4.1.3). Catalysed by propionyl-CoA carboxylase alpha subunit: PCCA (134166736); propionyl-CoA carboxylase beta subunit: PCCB (134157544).
2. (S)-Methylmalonyl-CoA <=> (R)-Methylmalonyl-CoA. Reaction R02765.
3. (R)-Methylmalonyl-CoA <=> Succinyl-CoA (R00833, EC 5.4.99.2). Catalysed by methylmalonyl-CoA mutase: MMUT (134173963).

## Galactose degradation, Leloir pathway, galactose => alpha-D-glucose-1P (module M00632, partly present)
1. D-Galactose <=> alpha-D-Galactose (R10619, EC 5.1.3.3). Catalysed by aldose 1-epimerase: GALM (134161494).
2. alpha-D-Galactose <=> alpha-D-Galactose 1-phosphate. Reaction R01092.
3. alpha-D-Galactose 1-phosphate + UDP-glucose <=> UDP-alpha-D-galactose + D-Glucose 1-phosphate. Reaction R00955.
4. UDP-alpha-D-galactose <=> UDP-glucose. UDP-glucose <=> UDP-alpha-D-galactose (R00291, EC 5.1.3.2). Catalysed by UDP-glucose 4-epimerase: GALE (134169963).

## Sulfoglycolipids biosynthesis, ceramide/1-alkyl-2-acylglycerol => sulfatide/seminolipid (module M00067, partly present)
1. N-Acylsphingosine <=> Galactosylceramide. Reaction R01500.
2. Galactosylceramide <=> Sulfatide. 3'-Phosphoadenylyl sulfate + Galactosylceramide <=> Adenosine 3',5'-bisphosphate + Sulfatide (R04017, EC 2.8.2.11). Catalysed by galactosylceramide sulfotransferase: GAL3ST1 (134167428).
3. New starting compound: 1-Alkyl-2-acylglycerol <=> Galactosyl-1-alkyl-2-acylglycerol. Reaction R10804.
4. Galactosyl-1-alkyl-2-acylglycerol <=> Seminolipid. 3'-Phosphoadenylyl sulfate + Galactosyl-1-alkyl-2-acylglycerol <=> Adenosine 3',5'-bisphosphate + Seminolipid (R10805, EC 2.8.2.11). Catalysed by galactosylceramide sulfotransferase: GAL3ST1.

## Glycosphingolipid biosynthesis, ganglio series, LacCer => GT3 (module M00069, partly present)
1. Lactosylceramide <=> GM3. Reaction R05937.
2. GM3 <=> GD3. CMP-N-acetylneuraminate + GM3 <=> CMP + GD3 (R05940, EC 2.4.3.8). Catalysed by alpha-N-acetylneuraminate alpha-2,8-sialyltransferase (sialyltransferase 8A): ST8SIA1 (134162674).
3. GD3 <=> GT3. CMP-N-acetylneuraminate + GD3 <=> CMP + GT3 (R05947, EC 2.4.3.8). Catalysed by alpha-N-acetyl-neuraminate alpha-2,8-sialyltransferase (sialyltransferase 8E): ST8SIA5 (134160106); alpha-N-acetylneuraminate alpha-2,8-sialyltransferase (sialyltransferase 8A): ST8SIA1.

## Glycogen degradation, glycogen => glucose-6P (module M00855, partly present)
1. Starch <=> D-Glucose 1-phosphate. Starch + Orthophosphate <=> Amylose + D-Glucose 1-phosphate (R02111, EC 2.4.1.1). Catalysed by glycogen debranching enzyme: AGL (134157325).
2. D-Glucose 1-phosphate <=> D-Glucose 6-phosphate (R08639, EC 5.4.2.2). Catalysed by phosphoglucomutase: PGM1.

## GPI-anchor remodeling (module M00983, partly present)
1. C22970 <=> C22971. C22970 + H2O <=> C22971 + Hexadecanoic acid (R13398, EC 3.-.-.-). Catalysed by GPI inositol-deacylase: PGAP1 (134164176).
2. C22971 <=> C22963. C22971 + H2O <=> C22963 + Ethanolamine phosphate (R13399, EC 3.1.-.-). Catalysed by ethanolamine phosphate phosphodiesterase: MPPE1 (134171073).
3. C22963 <=> C22964. Reaction R13394.
4. C22964 <=> C22965. Reaction R13396.

## Further reactions
- Cholesterol <=> 7alpha-Hydroxycholesterol. Cholesterol + Oxygen + [Reduced NADPH---hemoprotein reductase] <=> 7alpha-Hydroxycholesterol + [Oxidized NADPH---hemoprotein reductase] + H2O (R01463, EC 1.14.14.23). Catalysed by cholesterol 7alpha-monooxygenase: 134171275.
- 7alpha-Hydroxycholest-4-en-3-one <=> 4-Cholesten-7alpha,12alpha-diol-3-one. 7alpha-Hydroxycholest-4-en-3-one + [Reduced NADPH---hemoprotein reductase] + Oxygen <=> 4-Cholesten-7alpha,12alpha-diol-3-one + [Oxidized NADPH---hemoprotein reductase] + H2O (R04826, EC 1.14.14.139). Catalysed by sterol 12-alpha-hydroxylase: 134156151.
- (25R)-3alpha,7alpha,12alpha-Trihydroxy-5beta-cholestan-26-oyl-CoA <=> (25S)-3alpha,7alpha,12alpha-Trihydroxy-5beta-cholestan-26-oyl-CoA (R08734, EC 5.1.99.4). Catalysed by alpha-methylacyl-CoA racemase: AMACR (134160675).
- (25R)-3alpha,7alpha-Dihydroxy-5beta-cholestanoyl-CoA <=> (25S)-3alpha,7alpha-Dihydroxy-5beta-cholestanoyl-CoA (R08739, EC 5.1.99.4). Catalysed by alpha-methylacyl-CoA racemase: AMACR.
- Isofucosterol <=> beta-Sitosterol. Isofucosterol + NADPH + H+ <=> beta-Sitosterol + NADP+ (R07488, EC 1.3.1.-). Catalysed by Delta24-sterol reductase: DHCR24.
- 24-Methylenecholesterol <=> Campesterol. 24-Methylenecholesterol + NADPH + H+ <=> Campesterol + NADP+ (R07493, EC 1.3.1.-). Catalysed by Delta24-sterol reductase: DHCR24.
- (3S)-Citramalyl-CoA <=> Acetyl-CoA + Pyruvate (R00237, EC 4.1.3.25). Catalysed by (S)-citramalyl-CoA lyase: CLYBL (134166730).
- OPC8-CoA <=> trans-2-Enoyl-OPC8-CoA. OPC8-CoA + FAD <=> trans-2-Enoyl-OPC8-CoA + FADH2 (R07888, EC 1.3.3.6). Catalysed by acyl-CoA oxidase: ACOX1, ACOX3.
- 3-Oxo-OPC8-CoA <=> OPC6-CoA. OPC6-CoA + Acetyl-CoA <=> CoA + 3-Oxo-OPC8-CoA (R07891, EC 2.3.1.16). Catalysed by acetyl-CoA acyltransferase 1: ACAA1.
- OPC6-CoA <=> trans-2-Enoyl-OPC6-CoA. OPC6-CoA + FAD <=> trans-2-Enoyl-OPC6-CoA + FADH2 (R07892, EC 1.3.3.6). Catalysed by acyl-CoA oxidase: ACOX1, ACOX3.
- 3-Oxo-OPC6-CoA <=> OPC4-CoA. OPC4-CoA + Acetyl-CoA <=> CoA + 3-Oxo-OPC6-CoA (R07895, EC 2.3.1.16). Catalysed by acetyl-CoA acyltransferase 1: ACAA1.
- OPC4-CoA <=> trans-2-Enoyl-OPC4-CoA. OPC4-CoA + FAD <=> trans-2-Enoyl-OPC4-CoA + FADH2 (R07896, EC 1.3.3.6). Catalysed by acyl-CoA oxidase: ACOX1, ACOX3.
- 3-Oxo-OPC4-CoA <=> (+)-7-Isojasmonic acid CoA. (+)-7-Isojasmonic acid CoA + Acetyl-CoA <=> CoA + 3-Oxo-OPC4-CoA (R07899, EC 2.3.1.16). Catalysed by acetyl-CoA acyltransferase 1: ACAA1.
- Pyruvate <=> Oxaloacetate. ATP + Pyruvate + HCO3- <=> ADP + Orthophosphate + Oxaloacetate (R00344, EC 6.4.1.1). Catalysed by pyruvate carboxylase: PC (134170768).
- Citrate <=> Acetyl-CoA. ATP + Citrate + CoA <=> ADP + Orthophosphate + Acetyl-CoA + Oxaloacetate (R00352, EC 2.3.3.8). Catalysed by ATP citrate (pro-S)-lyase: ACLY (134168209).
- 2-Oxoglutarate <=> L-Glutamate. L-Glutamate + NADP+ + H2O <=> 2-Oxoglutarate + Ammonia + NADPH + H+ (R00248, EC 1.4.1.3). Catalysed by glutamate dehydrogenase (NAD(P)+): GLUD1 (134163721).
- D-Erythrose 4-phosphate + Glycerone phosphate <=> Sedoheptulose 1,7-bisphosphate. Sedoheptulose 1,7-bisphosphate <=> Glycerone phosphate + D-Erythrose 4-phosphate (R01829, EC 4.1.2.13). Catalysed by fructose-bisphosphate aldolase, class I: ALDOB, ALDOC.
- D-Ribose 5-phosphate <=> D-Ribulose 5-phosphate (R01056, EC 5.3.1.6). Catalysed by ribose 5-phosphate isomerase A: RPIA (134166571).
- 7,8-Dihydroneopterin 3'-triphosphate <=> 7,8-Dihydroneopterin. 7,8-Dihydroneopterin 3'-triphosphate + 3 H2O <=> 7,8-Dihydroneopterin + 3 Orthophosphate (R04620, EC 3.1.3.1). Catalysed by alkaline phosphatase: 134167373, ALPL (134169528).
- Dihydrofolate <=> Tetrahydrofolate. Tetrahydrofolate + NAD+ <=> Dihydrofolate + NADH + H+ (R00936, EC 1.5.1.3). Catalysed by dihydrofolate reductase: DHFR (134161229).
- Dihydrofolate <=> Tetrahydrofolate. Tetrahydrofolate + NADP+ <=> Dihydrofolate + NADPH + H+ (R00939, EC 1.5.1.3). Catalysed by dihydrofolate reductase: DHFR.
- S-Adenosyl-L-methionine <=> S-Adenosylmethioninamine. S-Adenosyl-L-methionine + H+ <=> S-Adenosylmethioninamine + CO2 (R00178, EC 4.1.1.50). Catalysed by S-adenosylmethionine decarboxylase: AMD1 (134170779).
- S-Methyl-5-thio-D-ribulose 1-phosphate <=> 2,3-Diketo-5-methylthiopentyl-1-phosphate. S-Methyl-5-thio-D-ribulose 1-phosphate <=> 2,3-Diketo-5-methylthiopentyl-1-phosphate + H2O (R07392, EC 4.2.1.109). Catalysed by methylthioribulose-1-phosphate dehydratase: APIP (134164467).
- 1,2-Dihydroxy-5-(methylthio)pent-1-en-3-one <=> 4-Methylthio-2-oxobutanoic acid. 1,2-Dihydroxy-5-(methylthio)pent-1-en-3-one + Oxygen <=> 4-Methylthio-2-oxobutanoic acid + Formate (R07364, EC 1.13.11.54). Catalysed by 1,2-dihydroxy-3-keto-5-methylthiopentene dioxygenase: ADI1 (134171944).
- 4-Methylthio-2-oxobutanoic acid <=> L-Methionine. 4-Methylthio-2-oxobutanoic acid + L-Glutamate <=> L-Methionine + 2-Oxoglutarate (R07396, EC 2.6.1.5). Catalysed by tyrosine aminotransferase: TAT.
- (S)-3-Hydroxy-3-methylglutaryl-CoA <=> (R)-Mevalonate. (R)-Mevalonate + CoA + 2 NADP+ <=> (S)-3-Hydroxy-3-methylglutaryl-CoA + 2 NADPH + 2 H+ (R02082, EC 1.1.1.34). Catalysed by hydroxymethylglutaryl-CoA reductase (NADPH): HMGCR (134160412).
- (R)-Mevalonate <=> (R)-5-Phosphomevalonate. ATP + (R)-Mevalonate <=> ADP + (R)-5-Phosphomevalonate (R02245, EC 2.7.1.36). Catalysed by mevalonate kinase: MVK (134162072).
- L-Serine <=> Hydroxypyruvate. L-Serine + Glyoxylate <=> Hydroxypyruvate + Glycine (R00588, EC 2.6.1.45). Catalysed by alanine-glyoxylate transaminase / serine-glyoxylate transaminase / serine-pyruvate transaminase: AGXT (134159785).
